One subsystem of AGORA2 Lactobacillus iners LactinV 03V1 b, a genome-scale metabolic model of Lactobacillus iners LactinV 03V1 b, version 2.01: 58 reactions and 30 genes.
Reactions are grouped by the subsystem they have in other AGORA2 strains.

1. R07384
   CMP + 2 H+ + Plasmenylethanolamine <-> 1-Alkenyl-2-acylglycerol + CDP-ethanolamine(1-)  (cytoplasm)
   Genes: HMPREF9212_RS01950 or mraY
   MetaNetX MNXR17268

2. CDP-glycerol polyglycerophosphate glycerophosphotransferase
   N-Acetyl-beta-D-mannosaminyl-1,4-N-acetyl-D- glucosaminyldiphosphoundecaprenol + 45 CDPglycerol <-> 45 CMP + 45 H+ + Prenol-45n teichoic acid  (cytoplasm)
   Genes: unknown gene and HMPREF9212_RS00090
   MetaNetX MNXR28650

3. D-alanine-polyphosphoribitol ligase
   45 D-alanine + 45 ATP + Prenol-45n teichoic acid -> 45 AMP + 45 H2O + 45 Diphosphate + Prenol-45n teichoic acid-alanine substituted  (cytoplasm)
   Genes: unknown gene and (HMPREF9212_RS01055 or dltC) and (HMPREF9212_RS01070 or HMPREF9212_RS01075) and (HMPREF9212_RS01065 or HMPREF9212_RS01060)
   MetaNetX MNXR28649

4. Teichoic acid D-alanine substituted export
   Peptidoglycan polymer (n-1 subunits) + Prenol-45n teichoic acid-alanine substituted <-> glycerol teichoic acid (n=45), linked, D-ala substituted + Undecaprenyl phosphate  (cytoplasm)
   MetaNetX MNXR28654

5. UDP-N-acetylglucosamine:undecaprenylphosphate N-acetylglucosamine -1-phosphate transferase, EC 2.7.8.33
   UDP-N-acetyl-alpha-D-glucosamine(2-) + Undecaprenyl phosphate -> UMP + Undecaprenyl diphospho N-acetyl-glucosamine  (cytoplasm)
   Genes: HMPREF9212_RS04870
   MetaNetX MNXR81467

6. Minor teichoic acid synthesis (n=30)
   H2O + 30 UDP-N-acetyl-D-galactosamine(2-) + 30 UDPglucose <-> minor teichoic acid (acetylgalactosamine glucose phosphate, n=30) + 30 UDP + 30 UMP  (cytoplasm)
   MetaNetX MNXR84311

7. phospho-N-acetylmuramoyl-pentapeptide-transferase (gamma-glutamate), EC 2.7.8.13
   UDP-N-acetylmuramoyl-L-alanyl-gamma-D-glutamyl-L-lysyl-D-alanyl-D-alanine + Undecaprenyl phosphate -> Undecaprenyl-diphospho-N-acetylmuramoyl-L-alanyl-gamma-D-glutamyl-L-lysyl-D-alanyl-D-alanine + UMP  (cytoplasm)
   Genes: HMPREF9212_RS01950 or mraY
   MetaNetX MNXR55822

8. UDP-N-acetylglucosamine-N-acetylmuramyl-(pentapeptide)pyrophosphoryl-undecaprenol N-acetylglucosamine transferase, EC 2.4.1.227
   Undecaprenyl-diphospho-N-acetylmuramoyl-L-alanyl-gamma-D-glutamyl-L-lysyl-D-alanyl-D-alanine + UDP-N-acetyl-alpha-D-glucosamine(2-) -> H+ + Undecaprenyl-diphospho-N-acetylmuramoyl-(N-acetylglucosamine)-L-alanyl-gamma-D-glutamyl-L-lysyl-D-alanyl-D-alanine + UDP  (cytoplasm)
   Genes: HMPREF9212_RS01940 or WP_006732339.1
   MetaNetX MNXR55984

9. glutamine synthetase (uaaGgla), EC 6.3.1.2
   ATP + Ammonium + Undecaprenyl-diphospho-N-acetylmuramoyl-(N-acetylglucosamine)-L-alanyl-gamma-D-glutamyl-L-lysyl-D-alanyl-D-alanine -> ADP + H+ + phosphate + Undecaprenyl-diphospho-N-acetylmuramoyl-(N-acetylglucosamine)-L-alanyl-D-isoglutaminyl-L-lysyl-D-alanyl-D-alanine  (cytoplasm)
   Genes: HMPREF9212_RS01225
   MetaNetX MNXR83020

10. phospho-N-acetylmuramoyl-pentapeptide-transferase (meso-2,6-diaminopimelate), EC 2.7.8.13
   Undecaprenyl phosphate + UDP-N-acetylmuramoyl-L-alanyl-D-glutamyl-meso-2,6-diaminopimeloyl-D-alanyl-D-alanine -> Undecaprenyl-diphospho-N-acetylmuramoyl-L-alanyl-D-glutamyl-meso-2,6-diaminopimeloyl-D-alanyl-D-alanine + UMP  (cytoplasm)
   Genes: HMPREF9212_RS01950 or mraY
   MetaNetX MNXR4101

11. UDP-N-acetylglucosamine-N-acetylmuramyl-(pentapeptide)pyrophosphoryl-undecaprenol N-acetylglucosamine transferase, EC 2.4.1.227
   UDP-N-acetyl-alpha-D-glucosamine(2-) + Undecaprenyl-diphospho-N-acetylmuramoyl-L-alanyl-D-glutamyl-meso-2,6-diaminopimeloyl-D-alanyl-D-alanine -> H+ + Undecaprenyl-diphospho-N-acetylmuramoyl-(N-acetylglucosamine)-L-ala-D-glu-meso-2,6-diaminopimeloyl-D-ala-D-ala + UDP  (cytoplasm)
   Genes: WP_006732339.1 or HMPREF9212_RS01940
   MetaNetX MNXR55985

12. glutamine synthetase (uaagmda), EC 6.3.1.2
   ATP + Ammonium + Undecaprenyl-diphospho-N-acetylmuramoyl-(N-acetylglucosamine)-L-ala-D-glu-meso-2,6-diaminopimeloyl-D-ala-D-ala -> ADP + H+ + phosphate + Undecaprenyl-diphospho-N-acetylmuramoyl-(N-acetylglucosamine)-L-alanyl-D-glutaminyl-meso-2,6-diaminopimeloyl-D-alanyl-D-alanine  (cytoplasm)
   Genes: HMPREF9212_RS01225
   MetaNetX MNXR83021

13. Peptidoglycan subunit synthesis
   Peptidoglycan polymer (n-1 subunits) + H+ + Undecaprenyl-diphospho-N-acetylmuramoyl-(N-acetylglucosamine)-L-ala-D-glu-meso-2,6-diaminopimeloyl-D-ala-D-ala -> Peptidoglycan polymer (n subunits) + CO2 + Undecaprenyl diphosphate  (cytoplasm)
   Genes: HMPREF9212_RS03710
   MetaNetX MNXR67415

14. undecaprenyl-diphosphatase, EC 3.6.1.27
   H2O + Undecaprenyl diphosphate -> H+ + phosphate + Undecaprenyl phosphate  (cytoplasm)
   Genes: WP_006731269.1 or HMPREF9212_RS04935
   MetaNetX MNXR55989

15. Teichoic acid glucose substituted export
   Peptidoglycan polymer (n-1 subunits) + Prenol-45n teichoic acid-glucose substituted <-> glycerol teichoic acid (n=45), linked, glucose substituted + Undecaprenyl phosphate  (cytoplasm)
   MetaNetX MNXR28653

16. Teichoic acid unsubstituted export
   Peptidoglycan polymer (n-1 subunits) + Prenol-45n teichoic acid <-> glycerol teichoic acid (n=45), linked, unsubstituted + Undecaprenyl phosphate  (cytoplasm)
   MetaNetX MNXR28652

17. Polyglycerol-phosphate alpha-glucosyltransferase
   Prenol-45n teichoic acid + 45 UDPglucose <-> 45 H+ + Prenol-45n teichoic acid-glucose substituted + 45 UDP  (cytoplasm)
   Genes: HMPREF9212_RS00075
   MetaNetX MNXR80491

18. Ethanolamine ammonia-lyase, EC 4.3.1.7
   Ethanolamine -> Acetaldehyde + Ammonium  (cytoplasm)
   Genes: HMPREF9212_RS04060 or WP_006732562.1
   Rhea 15316; KEGG R00749; MetaNetX MNXR97968

19. glucosamine-1-phosphate N-acetyltransferase, EC 2.3.1.157
   Acetyl-CoA + D-Glucosamine 1-phosphate -> N-Acetyl-D-glucosamine 1-phosphate + CoA + H+  (cytoplasm)
   Genes: HMPREF9212_RS03920 and HMPREF9212_RS03920
   MetaNetX MNXR2417

20. glutamine synthetase (uaaAgld), EC 6.3.1.2
   ATP + Ammonium + Undecaprenyl-diphospho-N-acetylmuramoyl-(N-acetylglucosamine)-L-alanyl-D-glutamyl-L-lysyl-D-alanyl-D-alanine -> ADP + H+ + phosphate + Undecaprenyl-diphospho-N-acetylmuramoyl-(N-acetylglucosamine)-L-alanyl-D-glutaminyl-L-lysyl-D-alanyl-D-alanine  (cytoplasm)
   Genes: HMPREF9212_RS01225
   MetaNetX MNXR83019

21. Hexadecanoyl(palmitoyl)-glycerol-3-phosphate O-acyltransferase
   Glycerol 3-phosphate + fa6coa,Iso-C16:0 CoA Isohexadecanoyl-CoA <-> 1-hexadecanoyl-sn-glycerol 3-phosphate + CoA  (cytoplasm)
   Genes: HMPREF9212_RS04475 and HMPREF9212_RS00945
   MetaNetX MNXR80496

22. phosphoglucosamine mutase, EC 5.4.2.10
   D-Glucosamine 1-phosphate <-> D-Glucosamine 6-phosphate  (cytoplasm)
   Genes: glmM or HMPREF9212_RS01620
   MetaNetX MNXR4183

23. Stearoyl-glycerol-3-phosphate O-acyltransferase
   Glycerol 3-phosphate + Stearoyl-CoA (n-C18:0CoA) -> 1-octadecanoyl-sn-glycerol 3-phosphate + CoA  (cytoplasm)
   Genes: HMPREF9212_RS00945 and HMPREF9212_RS04475
   MetaNetX MNXR92341

24. Tetradecanoyl-CoA(myristoyl)-glycerol-3-phosphate O-acyltransferase
   Glycerol 3-phosphate + Tetradecanoyl-CoA (n-C14:0CoA) <-> 1-tetradecanoyl-sn-glycerol 3-phosphate + CoA  (cytoplasm)
   Genes: HMPREF9212_RS04475 and HMPREF9212_RS00945
   MetaNetX MNXR28660

25. myristoyl-lipoteichoic acid synthesis (n=24), linked, unsubstituted, EC 2.7.8.12
   24 CDPglycerol + Diglucosyl-1,2 dimyristoylglycerol <-> 24 CMP + 24 H+ + Myristoyllipoteichoic acid (n=24), linked, unsubstituted  (cytoplasm)
   Genes: HMPREF9212_RS00090
   MetaNetX MNXR28747

26. Myristoyl-lipoteichoic acid synthesis n=24 linked glucose substituted
   Myristoyllipoteichoic acid (n=24), linked, unsubstituted + 24 UDPglucose <-> 24 H+ + Myristoyllipoteichoic acid (n=24), linked, glucose substituted + 24 UDP  (cytoplasm)
   Genes: HMPREF9212_RS00075
   MetaNetX MNXR80535

27. myristoyl-lipoteichoic acid synthesis (n=24), linked, N-acetylglucosamine substituted, EC 2.7.8.-
   Myristoyllipoteichoic acid (n=24), linked, unsubstituted + 24 UDP-N-acetyl-alpha-D-glucosamine(2-) <-> 24 H+ + Myristoyllipoteichoic acid (n=24), linked, N-acetyl-D-glucosamine + 24 UDP  (cytoplasm)
   Genes: HMPREF9212_RS04870
   MetaNetX MNXR67455

28. palmitoyl-lipoteichoic acid synthesis (n=24), linked, unsubstituted, EC 2.7.8.12
   24 CDPglycerol + Diglucosyl-1,2 dipalmitoylglycerol <-> 24 CMP + 24 H+ + Palmitoyllipoteichoic acid (n=24), linked, unsubstituted  (cytoplasm)
   Genes: HMPREF9212_RS00090
   MetaNetX MNXR28746

29. Palmitoyl-lipoteichoic acid synthesis n=24 linked glucose substituted
   Palmitoyllipoteichoic acid (n=24), linked, unsubstituted + 24 UDPglucose <-> 24 H+ + Palmitoyllipoteichoic acid (n=24), linked, glucose substituted + 24 UDP  (cytoplasm)
   Genes: HMPREF9212_RS00075
   MetaNetX MNXR80534

30. palmitoyl-lipoteichoic acid synthesis (n=24), linked, N-acetylglucosamine substituted, EC 2.7.8.-
   Palmitoyllipoteichoic acid (n=24), linked, unsubstituted + 24 UDP-N-acetyl-alpha-D-glucosamine(2-) <-> 24 H+ + Palmitoyllipoteichoic acid (n=24), linked, N-acetyl-D-glucosamine + 24 UDP  (cytoplasm)
   Genes: HMPREF9212_RS04870
   MetaNetX MNXR67454

31. stearoyl-lipoteichoic acid synthesis (n=24), linked, unsubstituted, EC 2.7.8.12
   24 CDPglycerol + Diglucosyl-1,2 distearoylglycerol <-> 24 CMP + 24 H+ + Stearoyllipoteichoic acid (n=24), linked, unsubstituted  (cytoplasm)
   Genes: HMPREF9212_RS00090
   MetaNetX MNXR28748

32. Stearoyl-lipoteichoic acsd synthesis n=24 linked glucose substituted
   Stearoyllipoteichoic acid (n=24), linked, unsubstituted + 24 UDPglucose <-> 24 H+ + Stearoyllipoteichoic acid (n=24), linked, glucose substituted + 24 UDP  (cytoplasm)
   Genes: HMPREF9212_RS00075
   MetaNetX MNXR80536

33. stearoyl-lipoteichoic acid synthesis (n=24), linked, N-acetylglucosamine substituted, EC 2.7.8.-
   Stearoyllipoteichoic acid (n=24), linked, unsubstituted + 24 UDP-N-acetyl-alpha-D-glucosamine(2-) <-> 24 H+ + Stearoyllipoteichoic acid (n=24), linked, N-acetyl-D-glucosamine + 24 UDP  (cytoplasm)
   Genes: HMPREF9212_RS04870
   MetaNetX MNXR67456

34. anteisopentadecanoyl-lipoteichoic acid synthesis (n=24), linked, unsubstituted, EC 2.7.8.12
   24 CDPglycerol + Diglucosyl-1,2 dianteisopentadecanoylglycerol <-> Anteisopentadecanoyllipoteichoic acid (n=24), linked, unsubstituted + 24 CMP + 24 H+  (cytoplasm)
   Genes: HMPREF9212_RS00090
   MetaNetX MNXR28753

35. Anteisopentadecanoyl-lipoteichoic acid synthesis n=24 linked glucose substituted
   Anteisopentadecanoyllipoteichoic acid (n=24), linked, unsubstituted + 24 UDPglucose <-> Anteisopentadecanoyllipoteichoic acid (n=24), linked, glucose substituted + 24 H+ + 24 UDP  (cytoplasm)
   Genes: HMPREF9212_RS00075
   MetaNetX MNXR80541

36. anteisopentadecanoyl-lipoteichoic acid synthesis (n=24), linked, N-acetylglucosamine substituted, EC 2.7.8.-
   Anteisopentadecanoyllipoteichoic acid (n=24), linked, unsubstituted + 24 UDP-N-acetyl-alpha-D-glucosamine(2-) <-> Anteisopentadecanoyllipoteichoic acid (n=24), linked, N-acetyl-D-glucosamine + 24 H+ + 24 UDP  (cytoplasm)
   Genes: HMPREF9212_RS04870
   MetaNetX MNXR67461

37. anteisoheptadecanoyl-lipoteichoic acid synthesis (n=24), linked, unsubstituted, EC 2.7.8.12
   24 CDPglycerol + Diglucosyl-1,2 dianteisoheptadecanoylglycerol <-> Anteisoheptadecanoyllipoteichoic acid (n=24), linked, unsubstituted + 24 CMP + 24 H+  (cytoplasm)
   Genes: HMPREF9212_RS00090
   MetaNetX MNXR28750

38. Anteisoheptadecanoyl-lipoteichoic acid synthesis n=24 linked glucose substituted
   Anteisoheptadecanoyllipoteichoic acid (n=24), linked, unsubstituted + 24 UDPglucose <-> Anteisoheptadecanoyllipoteichoic acid (n=24), linked, glucose substituted + 24 H+ + 24 UDP  (cytoplasm)
   Genes: HMPREF9212_RS00075
   MetaNetX MNXR80538

39. anteisoheptadecanoyl-lipoteichoic acid synthesis (n=24), linked, N-acetylglucosamine substituted, EC 2.7.8.-
   Anteisoheptadecanoyllipoteichoic acid (n=24), linked, unsubstituted + 24 UDP-N-acetyl-alpha-D-glucosamine(2-) <-> Anteisoheptadecanoyllipoteichoic acid (n=24), linked, N-acetyl-D-glucosamine + 24 H+ + 24 UDP  (cytoplasm)
   Genes: HMPREF9212_RS04870
   MetaNetX MNXR67458

40. isotetradecanoyl-lipoteichoic acid synthesis (n=24), linked, unsubstituted, EC 2.7.8.12
   24 CDPglycerol + Diglucosyl-1,2 diisotetradecanoylglycerol <-> 24 CMP + 24 H+ + Isotetradecanoyllipoteichoic acid (n=24), linked, unsubstituted  (cytoplasm)
   Genes: HMPREF9212_RS00090
   MetaNetX MNXR28751

41. Isotetradecanoyl-lipoteichoic acid synthesis n=24 linked glucose substituted
   Isotetradecanoyllipoteichoic acid (n=24), linked, unsubstituted + 24 UDPglucose <-> 24 H+ + Isotetradecanoyllipoteichoic acid (n=24), linked, glucose substituted + 24 UDP  (cytoplasm)
   Genes: HMPREF9212_RS00075
   MetaNetX MNXR80539

42. isotetradecanoyl-lipoteichoic acid synthesis (n=24), linked, N-acetylglucosamine substituted, EC 2.7.8.-
   Isotetradecanoyllipoteichoic acid (n=24), linked, unsubstituted + 24 UDP-N-acetyl-alpha-D-glucosamine(2-) <-> 24 H+ + Isotetradecanoyllipoteichoic acid (n=24), linked, N-acetyl-D-glucosamine + 24 UDP  (cytoplasm)
   Genes: HMPREF9212_RS04870
   MetaNetX MNXR67459

43. isopentadecanoyl-lipoteichoic acid synthesis (n=24), linked, unsubstituted, EC 2.7.8.12
   24 CDPglycerol + Diglucosyl-1,2 diisopentadecanoylglycerol <-> 24 CMP + 24 H+ + Isopentadecanoyllipoteichoic acid (n=24), linked, unsubstituted  (cytoplasm)
   Genes: HMPREF9212_RS00090
   MetaNetX MNXR28752

44. Isopentadecanoyl-lipoteichoic acid synthesis n=24 linked glucose substituted
   Isopentadecanoyllipoteichoic acid (n=24), linked, unsubstituted + 24 UDPglucose <-> 24 H+ + Isopentadecanoyllipoteichoic acid (n=24), linked, glucose substituted + 24 UDP  (cytoplasm)
   Genes: HMPREF9212_RS00075
   MetaNetX MNXR80540

45. isopentadecanoyl-lipoteichoic acid synthesis (n=24), linked, N-acetylglucosamine substituted, EC 2.7.8.-
   Isopentadecanoyllipoteichoic acid (n=24), linked, unsubstituted + 24 UDP-N-acetyl-alpha-D-glucosamine(2-) <-> 24 H+ + Isopentadecanoyllipoteichoic acid (n=24), linked, N-acetyl-D-glucosamine + 24 UDP  (cytoplasm)
   Genes: HMPREF9212_RS04870
   MetaNetX MNXR67460

46. isohexadecanoyl-lipoteichoic acid synthesis (n=24), linked, unsubstituted, EC 2.7.8.12
   24 CDPglycerol + Diglucosyl-1,2 diisohexadecanoylglycerol <-> 24 CMP + 24 H+ + Isohexadecanoyllipoteichoic acid (n=24), linked, unsubstituted  (cytoplasm)
   Genes: HMPREF9212_RS00090
   MetaNetX MNXR28754

47. Isohexadecanoyl-lipoteichoic acid synthesis n=24 linked glucose substituted
   Isohexadecanoyllipoteichoic acid (n=24), linked, unsubstituted + 24 UDPglucose <-> 24 H+ + Isohexadecanoyllipoteichoic acid (n=24), linked, glucose substituted + 24 UDP  (cytoplasm)
   Genes: HMPREF9212_RS00075
   MetaNetX MNXR80542

48. isohexadecanoyl-lipoteichoic acid synthesis (n=24), linked, N-acetylglucosamine substituted, EC 2.7.8.-
   Isohexadecanoyllipoteichoic acid (n=24), linked, unsubstituted + 24 UDP-N-acetyl-alpha-D-glucosamine(2-) <-> 24 H+ + Isohexadecanoyllipoteichoic acid (n=24), linked, N-acetyl-D-glucosamine + 24 UDP  (cytoplasm)
   Genes: HMPREF9212_RS04870
   MetaNetX MNXR67462

49. isoheptadecanoyl-lipoteichoic acid synthesis (n=24), linked, unsubstituted, EC 2.7.8.12
   24 CDPglycerol + Diglucosyl-1,2 diisoheptadecanoylglycerol <-> 24 CMP + 24 H+ + Isoheptadecanoyllipoteichoic acid (n=24), linked, unsubstituted  (cytoplasm)
   Genes: HMPREF9212_RS00090
   MetaNetX MNXR28749

50. Isoheptadecanoyl-lipoteichoic acid synthesis n=24 linked glucose substituted
   Isoheptadecanoyllipoteichoic acid (n=24), linked, unsubstituted + 24 UDPglucose <-> 24 H+ + Isoheptadecanoyllipoteichoic acid (n=24), linked, glucose substituted + 24 UDP  (cytoplasm)
   Genes: HMPREF9212_RS00075
   MetaNetX MNXR80537

51. isoheptadecanoyl-lipoteichoic acid synthesis (n=24), linked, N-acetylglucosamine substituted, EC 2.7.8.-
   Isoheptadecanoyllipoteichoic acid (n=24), linked, unsubstituted + 24 UDP-N-acetyl-alpha-D-glucosamine(2-) <-> 24 H+ + Isoheptadecanoyllipoteichoic acid (n=24), linked, N-acetyl-D-glucosamine + 24 UDP  (cytoplasm)
   Genes: HMPREF9212_RS04870
   MetaNetX MNXR67457

52. UDP-N-acetylenolpyruvoylglucosamine reductase, EC 1.1.1.158
   H+ + NADPH + UDP-N-acetyl-3-O-(1-carboxyvinyl)-D-glucosamine -> NADP+ + UDP-N-acetylmuramate  (cytoplasm)
   Genes: murB or HMPREF9212_RS04770
   MetaNetX MNXR55988

53. UDP-N-acetylmuramoyl-L-alanine synthetase, EC 6.3.2.8
   L-alanine + ATP + UDP-N-acetylmuramate -> ADP + H+ + phosphate + UDP-N-acetylmuramoyl-L-alanine  (cytoplasm)
   MetaNetX MNXR55986

54. UDP-N-acetylmuramoyl-L-alanyl-D-glutamate synthetase, EC 6.3.2.9
   ATP + D-Glutamate + UDP-N-acetylmuramoyl-L-alanine -> ADP + H+ + phosphate + UDP-N-acetylmuramoyl-L-alanyl-D-glutamate  (cytoplasm)
   Genes: HMPREF9212_RS01945 or WP_006732292.1
   MetaNetX MNXR5205

55. UDP-N-acetylmuramoyl-L-alanyl-D-glutamate:L-lysine ligase
   ATP + L-lysine + UDP-N-acetylmuramoyl-L-alanyl-D-glutamate <-> ADP + H+ + phosphate + UDP-N-acetylmuramoyl-L-alanyl-alpha-D-glutamyl-L-lysine  (cytoplasm)
   Genes: HMPREF9212_RS01255 or WP_006729879.1

56. UDP-N-acetylmuramoyl-L-alanyl-D-glutamyl-meso-2,6-diaminopimelate synthetase, EC 6.3.2.13
   meso-2,6-Diaminoheptanedioate + ATP + UDP-N-acetylmuramoyl-L-alanyl-D-glutamate -> ADP + H+ + phosphate + UDP-N-acetylmuramoyl-L-alanyl-D-gamma-glutamyl-meso-2,6-diaminopimelate  (cytoplasm)
   MetaNetX MNXR5186

57. UDP-N-acetylmuramoyl-L-alanyl-D-glutamyl-meso-2,6-diaminopimeloyl-D-alanyl-D-alanine synthetase, EC 6.3.2.15
   D-Alanyl-D-alanine + ATP + UDP-N-acetylmuramoyl-L-alanyl-D-gamma-glutamyl-meso-2,6-diaminopimelate -> ADP + H+ + phosphate + UDP-N-acetylmuramoyl-L-alanyl-D-glutamyl-meso-2,6-diaminopimeloyl-D-alanyl-D-alanine  (cytoplasm)
   MetaNetX MNXR5251

58. Undecaprenyl diphosphate synthase, EC 2.5.1.31
   Farnesyl diphosphate + 8 Isopentenyl diphosphate -> 8 Diphosphate + Undecaprenyl diphosphate  (cytoplasm)
   MetaNetX MNXR55990

Subsystem: Cell wall biosynthesis